reduced_model_CF_ZeLa_P6_Bio144 (LewisLabUCSD/iCHO3K): UREA CYCLE
Organism: an organism or community that the file does not name
30 reactions and 33 genes.

reaction | equation | compartment | EC | gene rule | PMID
ARGN: arginase | l-argininium(1+) + h2o → ornithine + urea ch4n2o | cytosol | 3.5.3.1 | Arg1 or Arg2 | -
GLYAMDTRc: glycine amidinotransferase (c) | l-argininium(1+) + glycine ⇌ ornithine + guanidinoacetate | cytosol | 2.1.4.1 | Gatm | -
GACMTRc: guanidinoacetate N-methyltransferase (c) | s-adenosyl-l-methionine + guanidinoacetate ⇌ proton + s-adenosyl-l-homocysteine + creatine cytosol | cytosol | 2.1.1.2 | Gamt | -
CKc: ATP Creatine kinase (c) | atp c10h12n5o13p3 + creatine cytosol ⇌ proton + adp c10h12n5o10p2 + phosphocreatine | cytosol | 2.7.3.2 | Ckb or Ckm or LOC118237687 | -
CREATtmdiffir: Creatine transport to/from mitochondria via diffusion | creatine cytosol [cytosol] → creatine cytosol [mitochondrion] | several | - | - | -
CK: ATP Creatine kinase | atp c10h12n5o13p3 + creatine cytosol ⇌ proton + adp c10h12n5o10p2 + phosphocreatine | mitochondrion | 2.7.3.2 | Ckmt2 or Ckmt1b | -
PCREATtmdiffir: Phosphocreatine transport to/from mitochondria via diffusion | phosphocreatine [mitochondrion] → phosphocreatine [cytosol] | several | - | - | -
ORNDC: Ornithine Decarboxylase | proton + ornithine → co2 + putrescine | cytosol | 4.1.1.17 | Odc1 | -
SPMS: GapFill-R01920 | s-adenosylmethioninamine + putrescine ⇌ proton + 5-methylthioadenosine + spermidine | cytosol | 2.5.1.16 | Srm | -
RE0828C: RE0828 | h2o + o2 + spermidine → ammonium + hydrogen peroxide + spermidine monoaldehyde 1 | cytosol | - | Aoc3 | -
RE3367C: RE3367 | h2o + o2 + spermidine monoaldehyde 1 → ammonium + hydrogen peroxide + spermidine dialdehyde | cytosol | - | LOC100771382 or LOC100763954 or Aoc3 | -
RE1897C: RE1897 | nicotinamide adenine dinucleotide + spermidine ⇌ proton + nicotinamide adenine dinucleotide - reduced + dehydrospermidine | cytosol | 2.5.1.46 | Dhps | -
RE1898C: dehydrospermidine:N-4-aminobutylidenetransferase | dehydrospermidine ⇌ 1 3 diaminopropane c3h12n2 + 1-pyrrolinium | cytosol | - | Dhps | -
RE0691C: 4-Aminobutanal dehydratase | 4-aminobutanal ⇌ h2o + 1-pyrrolinium | cytosol | 2.6.1.82 | - | -
SPRMS: spermine synthase | s-adenosylmethioninamine + spermidine → proton + 5-methylthioadenosine + spermine c10h30n4 | cytosol | 2.5.1.16, 2.5.1.22 | Sms or LOC100769680 or LOC100765797 or LOC100769528 | -
HCO3E: HCO3 equilibration reaction | h2o + co2 ⇌ proton + bicarbonate | cytosol | 4.2.1.1 | Ca2 or Ca3 or Ca1 or Ca13 or Ca4 or Ca7 or Ca12 or Ca14 | -
HCO3Em: HCO3 equilibration reaction, mitochondrial | h2o + co2 ⇌ proton + bicarbonate | mitochondrion | 4.2.1.1 | Ca5a or Ca5b | -
P5CRx: pyrroline-5-carboxylate reductase | 2 proton + nicotinamide adenine dinucleotide - reduced + 1-pyrroline-5-carboxylate → nicotinamide adenine dinucleotide + l-proline | cytosol | 1.5.1.2, 1.5.99.8 | Pycr2 or Pycr3 | -
RE0688E: RE0688 | o2 + h2o + spermine c10h30n4 → spermine monoaldehyde + hydrogen peroxide + ammonium | extracellular space | - | LOC100771382 or LOC100763954 or Aoc3 | -
RE0827E: RE0827 | o2 + h2o + spermine monoaldehyde → hydrogen peroxide + ammonium + spermine dialdehyde | extracellular space | - | LOC100771382 or LOC100763954 or Aoc3 | -
RE0688X: RE0688 | h2o + o2 + spermine(4+) → hydrogen peroxide + ammonium + spermine monoaldehyde | peroxisome | - | LOC100763954 | -
RE0827X: RE0827 | h2o + o2 + spermine monoaldehyde → hydrogen peroxide + ammonium + spermine dialdehyde | peroxisome | - | LOC100763954 | -
RE0689E: RE0689 | o2 + h2o + spermidine → hydrogen peroxide + ammonium + spermidine monoaldehyde 2 | extracellular space | - | LOC100771382 or LOC100763954 or Aoc3 | -
RE0690E: RE0690 | o2 + h2o + spermidine monoaldehyde 2 → hydrogen peroxide + ammonium + spermidine dialdehyde | extracellular space | - | LOC100771382 or LOC100763954 or Aoc3 | -
RE0828E: RE0828 | o2 + h2o + spermidine → hydrogen peroxide + ammonium + spermidine monoaldehyde 1 | extracellular space | - | LOC100771382 or LOC100763954 or Aoc3 | -
RE3367E: RE3367 | o2 + h2o + spermidine monoaldehyde 1 → hydrogen peroxide + ammonium + spermidine dialdehyde | extracellular space | - | LOC100771382 or LOC100763954 | -
SARDHm: Sarcosine dehydrogenase (m) | flavin adenine dinucleotide oxidized + sarcosine c3h7no2 + 5,6,7,8-tetrahydrofolate → glycine + flavin adenine dinucleotide reduced + 5,10-methylenetetrahydrofolate | mitochondrion | - | Sardh | -
r0156: glutamine-pyruvate aminotransferase | l-glutamine + pyruvate → l-alanine + 2-oxoglutaramate | cytosol | 2.6.1.15 | - | -
r0157: glutamine-pyruvate aminotransferase (mitochondrial) | pyruvate + l-glutamine → l-alanine + 2-oxoglutaramate | mitochondrion | 2.6.1.15 | - | -
r0086: 2-Oxoglutaramate amidohydrolase (mitochondrial) | h2o + 2-oxoglutaramate → ammonium + 2-oxoglutarate | mitochondrion | 3.5.1.111, 3.5.1.3 | Nit2 | -

Genes: Arg1, Arg2, Ckmt2, Ckmt1b, Ckb, Ckm, LOC118237687, Gamt, Gatm, Ca2, Ca3, Ca1, Ca13, Ca4, Ca7, Ca12, Ca14, Ca5a, Ca5b, Odc1, Pycr2, Pycr3, LOC100771382, LOC100763954, Aoc3, Dhps, Sardh, Srm, Sms, LOC100769680, LOC100765797, LOC100769528, Nit2